# Biosynthesis of secondary metabolites - Candida orthopsilosis (part 3 of 3)
KEGG pathway cot01110
Organism: Candida orthopsilosis (Eukaryotes > Fungi > Ascomycetes > Pichiomycetes)
The steps and any description are KEGG's general ones. This genome's genes are matched to them by orthology.

## Further reactions
sn-Glycerol 3-phosphate <=> Glycerone phosphate. sn-Glycerol 3-phosphate + FAD <=> Glycerone phosphate + FADH2 (R00848, EC 1.1.5.3). Catalysed by glycerol-3-phosphate dehydrogenase: CORT_0B01490.
sn-Glycerol 3-phosphate <=> 1-Acyl-sn-glycerol 3-phosphate. sn-Glycerol 3-phosphate + Acyl-CoA <=> 1-Acyl-sn-glycerol 3-phosphate + CoA (R00851, EC 2.3.1.15). Catalysed by glycerol-3-phosphate O-acyltransferase / dihydroxyacetone phosphate acyltransferase: CORT_0A09980, CORT_0B03620.
D-Ribulose 5-phosphate <=> D-Xylulose 5-phosphate (R01529, EC 5.1.3.1). Catalysed by ribulose-phosphate 3-epimerase: CORT_0H00230.
4-Hydroxy-3-polyprenylbenzoate <=> 3,4-Dihydroxy-5-polyprenylbenzoate. 4-Hydroxy-3-polyprenylbenzoate + 2 Reduced [2Fe-2S] ferredoxin + Oxygen + 2 H+ <=> 3,4-Dihydroxy-5-polyprenylbenzoate + 2 Oxidized [2Fe-2S] ferredoxin + H2O (R08770, EC 1.14.15.45). Catalysed by 4-hydroxy-3-polyprenylbenzoate 5-hydroxylase / 2-methoxy-6-polyprenylphenol 4-hydroxylase: CORT_0B09870.
3,4-Dihydroxy-5-polyprenylbenzoate <=> 3-Methoxy-4-hydroxy-5-polyprenylbenzoate. 3,4-Dihydroxy-5-polyprenylbenzoate + S-Adenosyl-L-methionine <=> 3-Methoxy-4-hydroxy-5-polyprenylbenzoate + S-Adenosyl-L-homocysteine (R08771, EC 2.1.1.114). Catalysed by polyprenyldihydroxybenzoate methyltransferase / 3-demethylubiquinol 3-O-methyltransferase: CORT_0F03280.
3-Methoxy-4-hydroxy-5-polyprenylbenzoate <=> 2-Polyprenyl-6-methoxyphenol. 3-Methoxy-4-hydroxy-5-polyprenylbenzoate <=> 2-Polyprenyl-6-methoxyphenol + CO2 (R08772, EC 4.1.1.130). Catalysed by 4-hydroxy-3-methoxy-5-polyprenylbenzoate decarboxylase: CORT_0B09620.
2-Polyprenyl-6-methoxyphenol <=> 2-Polyprenyl-6-methoxy-1,4-benzoquinone. 2-Polyprenyl-6-methoxyphenol + Oxygen <=> 2-Polyprenyl-6-methoxy-1,4-benzoquinone + H2O (R08773, EC 1.14.13.-). Catalysed by 4-hydroxy-3-polyprenylbenzoate 5-hydroxylase / 2-methoxy-6-polyprenylphenol 4-hydroxylase: CORT_0B09870.
2-Polyprenyl-6-methoxy-1,4-benzoquinone <=> 2-Polyprenyl-3-methyl-6-methoxy-1,4-benzoquinone. 2-Polyprenyl-6-methoxy-1,4-benzoquinone + S-Adenosyl-L-methionine <=> 2-Polyprenyl-3-methyl-6-methoxy-1,4-benzoquinone + S-Adenosyl-L-homocysteine (R08774). Catalysed by 2-methoxy-6-polyprenyl-1,4-benzoquinol methylase: CORT_0A08540.
2-Polyprenyl-3-methyl-5-hydroxy-6-methoxy-1,4-benzoquinone <=> Ubiquinone. 2-Polyprenyl-3-methyl-5-hydroxy-6-methoxy-1,4-benzoquinone + S-Adenosyl-L-methionine <=> Ubiquinone + S-Adenosyl-L-homocysteine (R08781, EC 2.1.1.64). Catalysed by polyprenyldihydroxybenzoate methyltransferase / 3-demethylubiquinol 3-O-methyltransferase: CORT_0F03280.
2-Polyprenyl-3-methyl-6-methoxy-1,4-benzoquinone <=> 2-Polyprenyl-3-methyl-5-hydroxy-6-methoxy-1,4-benzoquinone. 2-Polyprenyl-3-methyl-6-methoxy-1,4-benzoquinone + NADH + Oxygen <=> 2-Polyprenyl-3-methyl-5-hydroxy-6-methoxy-1,4-benzoquinone + NAD+ + H2O (R13408, EC 1.14.13.253). Catalysed by 3-demethoxyubiquinone 3-hydroxylase (NADH): CORT_0E05470.
D-Fructose 6-phosphate <=> D-Fructose 1,6-bisphosphate. ATP + D-Fructose 6-phosphate <=> ADP + D-Fructose 1,6-bisphosphate (R00756, EC 2.7.1.11). Catalysed by 6-phosphofructokinase 1: CORT_0F01160, CORT_0G03170.
D-Fructose 1,6-bisphosphate <=> Glycerone phosphate + D-Glyceraldehyde 3-phosphate (R01068, EC 4.1.2.13). Catalysed by fructose-bisphosphate aldolase, class II: CORT_0E01280.
D-Glyceraldehyde 3-phosphate <=> Glycerone phosphate (R01015, EC 5.3.1.1). Catalysed by triosephosphate isomerase (TIM): CORT_0C01170.
D-Glyceraldehyde 3-phosphate <=> 3-Phospho-D-glyceroyl phosphate. D-Glyceraldehyde 3-phosphate + Orthophosphate + NAD+ <=> 3-Phospho-D-glyceroyl phosphate + NADH + H+ (R01061, EC 1.2.1.12). Catalysed by glyceraldehyde 3-phosphate dehydrogenase (phosphorylating): CORT_0C00480.
D-Glyceraldehyde 3-phosphate + D-Fructose 6-phosphate <=> D-Erythrose 4-phosphate + D-Xylulose 5-phosphate. D-Fructose 6-phosphate + D-Glyceraldehyde 3-phosphate <=> D-Erythrose 4-phosphate + D-Xylulose 5-phosphate (R01067, EC 2.2.1.1). Catalysed by transketolase: CORT_0A04750.
D-Glyceraldehyde 3-phosphate + Sedoheptulose 7-phosphate <=> D-Xylulose 5-phosphate + D-Ribose 5-phosphate. Sedoheptulose 7-phosphate + D-Glyceraldehyde 3-phosphate <=> D-Ribose 5-phosphate + D-Xylulose 5-phosphate (R01641, EC 2.2.1.1). Catalysed by transketolase: CORT_0A04750.
D-Ribose 5-phosphate <=> 5-Phospho-alpha-D-ribose 1-diphosphate. ATP + D-Ribose 5-phosphate <=> AMP + 5-Phospho-alpha-D-ribose 1-diphosphate (R01049, EC 2.7.6.1). Catalysed by ribose-phosphate pyrophosphokinase: CORT_0A05690, CORT_0B06110, CORT_0E01330, CORT_0E06460.
D-Ribose 5-phosphate <=> D-Ribulose 5-phosphate (R01056, EC 5.3.1.6). Catalysed by ribose 5-phosphate isomerase A: CORT_0D07210.
D-Glyceraldehyde 3-phosphate + Sedoheptulose 7-phosphate <=> D-Erythrose 4-phosphate + D-Fructose 6-phosphate. Sedoheptulose 7-phosphate + D-Glyceraldehyde 3-phosphate <=> D-Erythrose 4-phosphate + D-Fructose 6-phosphate (R08575, EC 2.2.1.2). Catalysed by transaldolase: CORT_0D02680.
D-Fructose 6-phosphate <=> D-Fructose 1,6-bisphosphate. D-Fructose 1,6-bisphosphate + H2O <=> D-Fructose 6-phosphate + Orthophosphate (R00762, EC 3.1.3.11). Catalysed by fructose-1,6-bisphosphatase I: CORT_0C01080.
L-2-Aminoadipate <=> 2-Oxoadipate. L-2-Aminoadipate + 2-Oxoglutarate <=> 2-Oxoadipate + L-Glutamate (R01939, EC 2.6.1.39). Catalysed by aromatic amino acid aminotransferase I / 2-aminoadipate transaminase: CORT_0A12760.
2-Oxoadipate <=> Glutaryl-CoA. 2-Oxoadipate + CoA + NAD+ <=> Glutaryl-CoA + CO2 + NADH + H+ (R01933, EC 1.2.1.-). Catalysed by dihydrolipoyl dehydrogenase: CORT_0D06080; 2-oxoglutarate dehydrogenase E2 component (dihydrolipoamide succinyltransferase): CORT_0D04450.
L-2-Aminoadipate <=> L-2-Aminoadipate adenylate. L-2-Aminoadipate + ATP <=> L-2-Aminoadipate adenylate + Diphosphate (R03098, EC 1.2.1.95). Catalysed by L-2-aminoadipate reductase: CORT_0B09490.
L-2-Aminoadipate adenylate <=> alpha-Aminoadipoyl-S-acyl enzyme. L-2-Aminoadipate adenylate + Holo-Lys2 <=> alpha-Aminoadipoyl-S-acyl enzyme + AMP (R04863, EC 1.2.1.95). Catalysed by L-2-aminoadipate reductase: CORT_0B09490.
alpha-Aminoadipoyl-S-acyl enzyme <=> L-2-Aminoadipate 6-semialdehyde. alpha-Aminoadipoyl-S-acyl enzyme + NADPH + H+ <=> L-2-Aminoadipate 6-semialdehyde + Holo-Lys2 + NADP+ (R04390, EC 1.2.1.95). Catalysed by L-2-aminoadipate reductase: CORT_0B09490.
N6-(L-1,3-Dicarboxypropyl)-L-lysine <=> L-Lysine. N6-(L-1,3-Dicarboxypropyl)-L-lysine + NAD+ + H2O <=> L-Lysine + 2-Oxoglutarate + NADH + H+ (R00715, EC 1.5.1.7). Catalysed by saccharopine dehydrogenase (NAD+, L-lysine forming): CORT_0B00970.
L-2-Aminoadipate 6-semialdehyde <=> N6-(L-1,3-Dicarboxypropyl)-L-lysine. N6-(L-1,3-Dicarboxypropyl)-L-lysine + NADP+ + H2O <=> L-Glutamate + L-2-Aminoadipate 6-semialdehyde + NADPH + H+ (R02315, EC 1.5.1.10). Catalysed by saccharopine dehydrogenase (NADP+, L-glutamate forming): CORT_0C00740.
Cephalosporin C <=> (7R)-7-(5-Carboxy-5-oxopentanoyl)aminocephalosporinate. Cephalosporin C + H2O + Oxygen <=> (7R)-7-(5-Carboxy-5-oxopentanoyl)aminocephalosporinate + Ammonia + Hydrogen peroxide (R07400, EC 1.4.3.3). Catalysed by D-amino-acid oxidase: CORT_0B10010, CORT_0E03480, CORT_0E04630, CORT_0E06250.
S-Adenosyl-L-methionine <=> S-Adenosylmethioninamine. S-Adenosyl-L-methionine + H+ <=> S-Adenosylmethioninamine + CO2 (R00178, EC 4.1.1.50). Catalysed by S-adenosylmethionine decarboxylase: CORT_0E06110.
L-Arginine <=> Urea + L-Ornithine. L-Arginine + H2O <=> L-Ornithine + Urea (R00551, EC 3.5.3.1). Catalysed by arginase: CORT_0F00920.
Urea <=> Urea-1-carboxylate. ATP + Urea + HCO3- <=> ADP + Orthophosphate + Urea-1-carboxylate (R00774, EC 6.3.4.6). Catalysed by urea carboxylase / allophanate hydrolase: CORT_0B06740.
Urea-1-carboxylate <=> CO2. Urea-1-carboxylate + H2O <=> 2 CO2 + 2 Ammonia (R00005, EC 3.5.1.54). Catalysed by urea carboxylase / allophanate hydrolase: CORT_0B06740.
Prephenate <=> 3-(4-Hydroxyphenyl)pyruvate. Prephenate + NADP+ <=> 3-(4-Hydroxyphenyl)pyruvate + CO2 + NADPH + H+ (R01730, EC 1.3.1.13). Catalysed by prephenate dehydrogenase (NADP+): CORT_0E00770.
Isocitrate <=> 2-Oxoglutarate. Isocitrate + NAD+ <=> 2-Oxoglutarate + CO2 + NADH + H+ (R00709, EC 1.1.1.41). Catalysed by isocitrate dehydrogenase (NAD+): CORT_0A03650, CORT_0A10950.
Isocitrate <=> Oxalosuccinate. Isocitrate + NADP+ <=> Oxalosuccinate + NADPH + H+ (R01899, EC 1.1.1.42). Catalysed by isocitrate dehydrogenase: CORT_0A01310, CORT_0A09170.
Oxalosuccinate <=> 2-Oxoglutarate. Oxalosuccinate <=> 2-Oxoglutarate + CO2 (R00268, EC 1.1.1.42). Catalysed by isocitrate dehydrogenase: CORT_0A01310, CORT_0A09170.
(S)-Malate <=> Fumarate. (S)-Malate <=> Fumarate + H2O (R01082, EC 4.2.1.2). Catalysed by fumarate hydratase, class II: CORT_0C00950, CORT_0D05950.
D-Glucose 1-phosphate <=> alpha-D-Glucose 6-phosphate (R00959, EC 5.4.2.2). Catalysed by phosphoglucomutase: CORT_0A00340, CORT_0C01220.
alpha-D-Glucose 6-phosphate <=> beta-D-Glucose 6-phosphate (R02739, EC 5.1.3.15, 5.3.1.9). Catalysed by glucose-6-phosphate 1-epimerase: CORT_0E04730; glucose-6-phosphate isomerase: CORT_0D04990.
beta-D-Glucose 6-phosphate <=> D-Glucono-1,5-lactone 6-phosphate. beta-D-Glucose 6-phosphate + NADP+ <=> D-Glucono-1,5-lactone 6-phosphate + NADPH + H+ (R02736, EC 1.1.1.363, 1.1.1.49). Catalysed by glucose-6-phosphate 1-dehydrogenase: CORT_0A05410.
D-Glucono-1,5-lactone 6-phosphate <=> 6-Phospho-D-gluconate. D-Glucono-1,5-lactone 6-phosphate + H2O <=> 6-Phospho-D-gluconate (R02035, EC 3.1.1.31). Catalysed by 6-phosphogluconolactonase: CORT_0C04570, CORT_0D04910.
6-Phospho-D-gluconate <=> D-Ribulose 5-phosphate. 6-Phospho-D-gluconate + NADP+ <=> D-Ribulose 5-phosphate + CO2 + NADPH + H+ (R01528, EC 1.1.1.44). Catalysed by 6-phosphogluconate dehydrogenase: CORT_0D03630.
6-Phospho-D-gluconate <=> D-Ribulose 5-phosphate. 6-Phospho-D-gluconate + NAD+ <=> D-Ribulose 5-phosphate + CO2 + NADH + H+ (R10221, EC 1.1.1.343). Catalysed by 6-phosphogluconate dehydrogenase: CORT_0D03630.
beta-D-Glucose 6-phosphate <=> D-Glucono-1,5-lactone 6-phosphate. beta-D-Glucose 6-phosphate + NAD+ <=> D-Glucono-1,5-lactone 6-phosphate + NADH + H+ (R10907, EC 1.1.1.363). Catalysed by glucose-6-phosphate 1-dehydrogenase: CORT_0A05410.
alpha-D-Glucose 6-phosphate <=> beta-D-Fructose 6-phosphate (R02740, EC 5.3.1.9). Catalysed by glucose-6-phosphate isomerase: CORT_0D04990.
alpha-D-Glucose 6-phosphate <=> D-Fructose 6-phosphate (R13199, EC 5.3.1.9). Catalysed by glucose-6-phosphate isomerase: CORT_0D04990.
D-Glucose 1-phosphate <=> D-Glucose 6-phosphate (R08639, EC 5.4.2.2). Catalysed by phosphoglucomutase: CORT_0A00340, CORT_0C01220.
D-Glucose 6-phosphate <=> D-Glucose. ATP + D-Glucose <=> ADP + D-Glucose 6-phosphate (R00299, EC 2.7.1.1). Catalysed by hexokinase: CORT_0D04340, CORT_0D06160, CORT_0G00190.
D-Gluconic acid <=> 6-Phospho-D-gluconate. ATP + D-Gluconic acid <=> ADP + 6-Phospho-D-gluconate (R01737, EC 2.7.1.12). Catalysed by gluconokinase: CORT_0A12080.
D-Glucose 6-phosphate <=> D-Fructose 6-phosphate (R00771, EC 5.3.1.9). Catalysed by glucose-6-phosphate isomerase: CORT_0D04990.
D-Glucose 6-phosphate <=> 1D-myo-Inositol 3-phosphate (R07324, EC 5.5.1.4). Catalysed by myo-inositol-1-phosphate synthase: CORT_0D00730.
Starch <=> D-Glucose 1-phosphate. Starch + Orthophosphate <=> Amylose + D-Glucose 1-phosphate (R02111, EC 2.4.1.1). Catalysed by glycogen phosphorylase: CORT_0H01400; glycogen debranching enzyme: CORT_0B00110.
alpha,alpha-Trehalose <=> D-Glucose. alpha,alpha-Trehalose + H2O <=> 2 D-Glucose (R00010, EC 3.2.1.28). Catalysed by alpha,alpha-trehalase: CORT_0A03780; alpha,alpha-trehalase: CORT_0A08250.
L-Homoserine <=> O-Succinyl-L-homoserine. Succinyl-CoA + L-Homoserine <=> CoA + O-Succinyl-L-homoserine (R01777, EC 2.3.1.46). Catalysed by homoserine O-acetyltransferase/O-succinyltransferase: CORT_0A01400.
O-Succinyl-L-homoserine <=> Succinate + L-Cystathionine. O-Succinyl-L-homoserine + L-Cysteine <=> L-Cystathionine + Succinate (R03260, EC 2.5.1.48). Catalysed by cystathionine gamma-synthase: CORT_0B11450.
Succinate <=> Succinyl-CoA. GTP + Succinate + CoA <=> GDP + Orthophosphate + Succinyl-CoA (R00432, EC 6.2.1.4). Catalysed by succinyl-CoA synthetase alpha subunit: CORT_0B10480; succinyl-CoA synthetase beta subunit: CORT_0D04850.
Succinate <=> Succinyl-CoA. ITP + Succinate + CoA <=> IDP + Orthophosphate + Succinyl-CoA (R00727, EC 6.2.1.4). Catalysed by succinyl-CoA synthetase alpha subunit: CORT_0B10480; succinyl-CoA synthetase beta subunit: CORT_0D04850.
Succinate <=> Fumarate. Quinone + Succinate <=> Hydroquinone + Fumarate (R02164, EC 1.3.5.1). Catalysed by succinate dehydrogenase (ubiquinone) flavoprotein subunit: CORT_0B01340, CORT_0B09040; succinate dehydrogenase (ubiquinone) iron-sulfur subunit: CORT_0D04680; succinate dehydrogenase (ubiquinone) cytochrome b560 subunit: CORT_0A09680; succinate dehydrogenase (ubiquinone) membrane anchor subunit: CORT_0B09550, CORT_0F00350.
L-Threonine <=> Glycine. L-Threonine <=> Glycine + Acetaldehyde (R00751, EC 4.1.2.48). Catalysed by threonine aldolase: CORT_0A04290, CORT_0D04070.
L-Threonine <=> 2-Oxobutanoate. L-Threonine <=> 2-Oxobutanoate + Ammonia (R00996, EC 4.3.1.19). Catalysed by threonine dehydratase: CORT_0B06010; L-serine/L-threonine ammonia-lyase: CORT_0A13260, CORT_0E00490.
Fe-coproporphyrin III <=> Coproporphyrin III. Fe-coproporphyrin III + 2 H+ <=> Coproporphyrin III + Fe2+ (R11329, EC 4.99.1.9). Catalysed by protoporphyrin/coproporphyrin ferrochelatase: CORT_0C05720.
Aminofructose 6-phosphate <=> Iminoerythrose 4-phosphate. Aminofructose 6-phosphate + D-Ribose 5-phosphate <=> Iminoerythrose 4-phosphate + Sedoheptulose 7-phosphate (R06590, EC 2.2.1.1). Catalysed by transketolase: CORT_0A04750.
Cadaverine <=> 5-Aminopentanal. Cadaverine + H2O + Oxygen <=> 5-Aminopentanal + Ammonia + Hydrogen peroxide (R06740, EC 1.4.3.21). Catalysed by primary-amine oxidase: CORT_0A10990, CORT_0B05660.
AMP <=> ADP. ADP + H2O <=> AMP + Orthophosphate (R00122, EC 3.6.1.5). Catalysed by Golgi apyrase: CORT_0C04840, CORT_0E01960.
AMP <=> ADP. ATP + AMP <=> 2 ADP (R00127, EC 2.7.4.3). Catalysed by adenylate kinase: CORT_0F03080; adenylate kinase: CORT_0B10810.
AMP <=> IMP. AMP + H2O <=> IMP + Ammonia (R00181, EC 3.5.4.6). Catalysed by AMP deaminase: CORT_0A11210.
IMP <=> 1-(5'-Phosphoribosyl)-5-formamido-4-imidazolecarboxamide. IMP + H2O <=> 1-(5'-Phosphoribosyl)-5-formamido-4-imidazolecarboxamide (R01127, EC 3.5.4.10). Catalysed by phosphoribosylaminoimidazolecarboxamide formyltransferase / IMP cyclohydrolase: CORT_0D02300.
IMP <=> Xanthosine 5'-phosphate. IMP + NAD+ + H2O <=> Xanthosine 5'-phosphate + NADH + H+ (R01130, EC 1.1.1.205). Catalysed by IMP dehydrogenase: CORT_0B05800.
Xanthosine 5'-phosphate <=> Xanthine. Xanthosine 5'-phosphate + Diphosphate <=> Xanthine + 5-Phospho-alpha-D-ribose 1-diphosphate (R02142, EC 2.4.2.8). Catalysed by hypoxanthine phosphoribosyltransferase: CORT_0A11600.
Xanthosine 5'-phosphate <=> Xanthosine. Xanthosine 5'-phosphate + H2O <=> Xanthosine + Orthophosphate (R02719, EC 3.1.3.5). Catalysed by 5'/3'-nucleotidase: CORT_0A07700, CORT_0A07810.
Xanthosine <=> Xanthine. Xanthosine + Orthophosphate <=> Xanthine + alpha-D-Ribose 1-phosphate (R02297, EC 2.4.2.1). Catalysed by purine-nucleoside phosphorylase: CORT_0B04460.
AMP <=> ADP. Nucleoside triphosphate + AMP <=> NDP + ADP (R00333, EC 2.7.4.10). Catalysed by nucleoside-triphosphate--adenylate kinase: CORT_0H00150.
L-Asparagine <=> L-Aspartate. L-Asparagine + H2O <=> L-Aspartate + Ammonia (R00485, EC 3.5.1.1). Catalysed by L-asparaginase: CORT_0D00700.
Sulfate <=> Adenylyl sulfate. ATP + Sulfate <=> Diphosphate + Adenylyl sulfate (R00529, EC 2.7.7.4). Catalysed by sulfate adenylyltransferase: CORT_0D03640.
L-Asparagine <=> L-Aspartate. ATP + L-Aspartate + L-Glutamine + H2O <=> AMP + Diphosphate + L-Asparagine + L-Glutamate (R00578, EC 6.3.5.4). Catalysed by asparagine synthase (glutamine-hydrolysing): CORT_0C03270.
Ethanol <=> Acetaldehyde. Ethanol + NADP+ <=> Acetaldehyde + NADPH + H+ (R00746, EC 1.1.1.2). Catalysed by alcohol dehydrogenase (NADP+): CORT_0F02920.
Ethanol <=> Acetaldehyde. Ethanol + NAD+ <=> Acetaldehyde + NADH + H+ (R00754, EC 1.1.1.1). Catalysed by S-(hydroxymethyl)glutathione dehydrogenase / alcohol dehydrogenase: CORT_0D00640; alcohol dehydrogenase, propanol-preferring: CORT_0A01030, CORT_0A04760, CORT_0B05040, CORT_0F01670.
5-Phosphoribosylamine <=> 5-Phospho-alpha-D-ribose 1-diphosphate. 5-Phosphoribosylamine + Diphosphate + L-Glutamate <=> L-Glutamine + 5-Phospho-alpha-D-ribose 1-diphosphate + H2O (R01072, EC 2.4.2.14). Catalysed by amidophosphoribosyltransferase: CORT_0A07550.
L-Leucine <=> 4-Methyl-2-oxopentanoate. L-Leucine + 2-Oxoglutarate <=> 4-Methyl-2-oxopentanoate + L-Glutamate (R01090, EC 2.6.1.42). Catalysed by branched-chain amino acid aminotransferase: CORT_0A10430, CORT_0D07010.
Butanoyl-CoA <=> Crotonoyl-CoA. Butanoyl-CoA + FAD <=> FADH2 + Crotonoyl-CoA (R01175, EC 1.3.3.6, 1.3.8.7). Catalysed by acyl-CoA oxidase: CORT_0C01430, CORT_0C01540; acyl-CoA dehydrogenase: CORT_0D01290.
beta-D-Glucose <=> beta-D-Glucose 6-phosphate. ATP + beta-D-Glucose <=> ADP + beta-D-Glucose 6-phosphate (R01600, EC 2.7.1.1). Catalysed by hexokinase: CORT_0D04340, CORT_0D06160, CORT_0G00190.
Apo-[acyl-carrier protein] <=> Acyl-carrier protein. CoA + Apo-[acyl-carrier protein] <=> Adenosine 3',5'-bisphosphate + Acyl-carrier protein (R01625, EC 2.7.8.7). Catalysed by holo-[acyl-carrier protein] synthase: CORT_0A03570.
alpha-D-Glucose <=> alpha-D-Glucose 6-phosphate. ATP + alpha-D-Glucose <=> ADP + alpha-D-Glucose 6-phosphate (R01786, EC 2.7.1.1). Catalysed by hexokinase: CORT_0D04340, CORT_0D06160, CORT_0G00190.
Homoisocitrate <=> 2-Oxoadipate. Homoisocitrate + NAD+ <=> 2-Oxoadipate + CO2 + NADH + H+ (R01934, EC 1.1.1.87). Catalysed by homoisocitrate dehydrogenase: CORT_0A02990.
2-Hexaprenyl-3-methyl-5-hydroxy-6-methoxy-1,4-benzoquinone <=> Ubiquinone-6. 2-Hexaprenyl-3-methyl-5-hydroxy-6-methoxy-1,4-benzoquinone + S-Adenosyl-L-methionine <=> Ubiquinone-6 + S-Adenosyl-L-homocysteine (R02175, EC 2.1.1.64). Catalysed by polyprenyldihydroxybenzoate methyltransferase / 3-demethylubiquinol 3-O-methyltransferase: CORT_0F03280.
N-Acetylornithine <=> N-Acetyl-L-glutamate 5-semialdehyde. N-Acetylornithine + 2-Oxoglutarate <=> N-Acetyl-L-glutamate 5-semialdehyde + L-Glutamate (R02283, EC 2.6.1.11). Catalysed by acetylornithine aminotransferase: CORT_0E03060.
Prunasin <=> Mandelonitrile. Prunasin + H2O <=> Mandelonitrile + D-Glucose (R02558, EC 3.2.1.21). Catalysed by beta-glucosidase: CORT_0D01030.
(R,R)-Butane-2,3-diol <=> (R)-Acetoin. (R,R)-Butane-2,3-diol + NAD+ <=> (R)-Acetoin + NADH + H+ (R02946, EC 1.1.1.4). Catalysed by (R,R)-butanediol dehydrogenase / meso-butanediol dehydrogenase / diacetyl reductase: CORT_0G04110.
Prunasin <=> Amygdalin. Prunasin + D-Glucose <=> Amygdalin + H2O (R02985, EC 3.2.1.21). Catalysed by beta-glucosidase: CORT_0D01030.
(S)-2-Methylbutanoyl-CoA <=> 2-Methylbut-2-enoyl-CoA. (S)-2-Methylbutanoyl-CoA + Acceptor <=> 2-Methylbut-2-enoyl-CoA + Reduced acceptor (R03172, EC 1.3.8.7). Catalysed by acyl-CoA dehydrogenase: CORT_0D01290.
5-Phosphoribosylamine <=> 5'-Phosphoribosylglycinamide. ATP + 5-Phosphoribosylamine + Glycine <=> ADP + Orthophosphate + 5'-Phosphoribosylglycinamide (R04144, EC 6.3.4.13). Catalysed by phosphoribosylamine--glycine ligase / phosphoribosylformylglycinamidine cyclo-ligase: CORT_0A07690.
5'-Phosphoribosylglycinamide <=> 5'-Phosphoribosyl-N-formylglycinamide. 10-Formyltetrahydrofolate + 5'-Phosphoribosylglycinamide <=> Tetrahydrofolate + 5'-Phosphoribosyl-N-formylglycinamide (R04325, EC 2.1.2.2). Catalysed by phosphoribosylglycinamide formyltransferase: CORT_0A10960.
5'-Phosphoribosyl-N-formylglycinamide <=> 2-(Formamido)-N1-(5'-phosphoribosyl)acetamidine. ATP + 5'-Phosphoribosyl-N-formylglycinamide + L-Glutamine + H2O <=> ADP + Orthophosphate + 2-(Formamido)-N1-(5'-phosphoribosyl)acetamidine + L-Glutamate (R04463, EC 6.3.5.3). Catalysed by phosphoribosylformylglycinamidine synthase: CORT_0D04170.
2-(Formamido)-N1-(5'-phosphoribosyl)acetamidine <=> Aminoimidazole ribotide. ATP + 2-(Formamido)-N1-(5'-phosphoribosyl)acetamidine <=> ADP + Orthophosphate + Aminoimidazole ribotide (R04208, EC 6.3.3.1). Catalysed by phosphoribosylamine--glycine ligase / phosphoribosylformylglycinamidine cyclo-ligase: CORT_0A07690.
1-(5-Phospho-D-ribosyl)-5-amino-4-imidazolecarboxylate <=> Aminoimidazole ribotide. 1-(5-Phospho-D-ribosyl)-5-amino-4-imidazolecarboxylate <=> Aminoimidazole ribotide + CO2 (R04209, EC 4.1.1.21). Catalysed by phosphoribosylaminoimidazole carboxylase: CORT_0C03210.
1-(5-Phospho-D-ribosyl)-5-amino-4-imidazolecarboxylate <=> 1-(5'-Phosphoribosyl)-5-amino-4-(N-succinocarboxamide)-imidazole. ATP + 1-(5-Phospho-D-ribosyl)-5-amino-4-imidazolecarboxylate + L-Aspartate <=> ADP + Orthophosphate + 1-(5'-Phosphoribosyl)-5-amino-4-(N-succinocarboxamide)-imidazole (R04591, EC 6.3.2.6). Catalysed by phosphoribosylaminoimidazole-succinocarboxamide synthase: CORT_0B00290.
1-(5'-Phosphoribosyl)-5-amino-4-(N-succinocarboxamide)-imidazole <=> 1-(5'-Phosphoribosyl)-5-amino-4-imidazolecarboxamide. 1-(5'-Phosphoribosyl)-5-amino-4-(N-succinocarboxamide)-imidazole <=> Fumarate + 1-(5'-Phosphoribosyl)-5-amino-4-imidazolecarboxamide (R04559, EC 4.3.2.2). Catalysed by adenylosuccinate lyase: CORT_0D05070.
1-(5'-Phosphoribosyl)-5-amino-4-imidazolecarboxamide <=> 1-(5'-Phosphoribosyl)-5-formamido-4-imidazolecarboxamide. 10-Formyltetrahydrofolate + 1-(5'-Phosphoribosyl)-5-amino-4-imidazolecarboxamide <=> Tetrahydrofolate + 1-(5'-Phosphoribosyl)-5-formamido-4-imidazolecarboxamide (R04560, EC 2.1.2.3). Catalysed by phosphoribosylaminoimidazolecarboxamide formyltransferase / IMP cyclohydrolase: CORT_0D02300.
Homoisocitrate <=> (Z)-But-1-ene-1,2,4-tricarboxylate. Homoisocitrate <=> (Z)-But-1-ene-1,2,4-tricarboxylate + H2O (R04371, EC 4.2.1.36). Catalysed by homoaconitate hydratase: CORT_0B00840.
Lathosterol <=> 7-Dehydrocholesterol. Lathosterol + 2 Ferrocytochrome b5 + Oxygen + 2 H+ <=> 7-Dehydrocholesterol + 2 Ferricytochrome b5 + 2 H2O (R07215, EC 1.14.19.20). Catalysed by Delta7-sterol 5-desaturase: CORT_0B06770.
meso-2,3-Butanediol <=> (S)-Acetoin. meso-2,3-Butanediol + NAD+ <=> (S)-Acetoin + NADH + H+ (R10504, EC 1.1.1.-). Catalysed by (R,R)-butanediol dehydrogenase / meso-butanediol dehydrogenase / diacetyl reductase: CORT_0G04110.
Very-long-chain (3R)-3-hydroxyacyl-CoA <=> Very-long-chain 3-oxoacyl-CoA. Very-long-chain (3R)-3-hydroxyacyl-CoA + NADP+ <=> Very-long-chain 3-oxoacyl-CoA + NADPH + H+ (R10826, EC 1.1.1.330). Catalysed by 17beta-estradiol 17-dehydrogenase / very-long-chain 3-oxoacyl-CoA reductase: CORT_0D05140.
Very-long-chain (3R)-3-hydroxyacyl-CoA <=> Very-long-chain trans-2,3-dehydroacyl-CoA. Very-long-chain (3R)-3-hydroxyacyl-CoA <=> Very-long-chain trans-2,3-dehydroacyl-CoA + H2O (R10827, EC 4.2.1.134). Catalysed by very-long-chain (3R)-3-hydroxyacyl-CoA dehydratase: CORT_0G04450, CORT_0G04460.
Very-long-chain trans-2,3-dehydroacyl-CoA <=> Very-long-chain acyl-CoA. Very-long-chain acyl-CoA + NADP+ <=> Very-long-chain trans-2,3-dehydroacyl-CoA + NADPH + H+ (R10828, EC 1.3.1.93). Catalysed by very-long-chain enoyl-CoA reductase: CORT_0B11210.
UDP-glucose <=> D-Glucose 1-phosphate. UTP + D-Glucose 1-phosphate <=> Diphosphate + UDP-glucose (R00289, EC 2.7.7.9). Catalysed by UTP--glucose-1-phosphate uridylyltransferase: CORT_0D03940.
UDP-glucose <=> Amylose. UDP-glucose + Amylose <=> UDP + Amylose (R00292, EC 2.4.1.11). Catalysed by glycogen synthase: CORT_0A05610; glycogenin: CORT_0B10230.
D-Fructose <=> D-Fructose 6-phosphate. ATP + D-Fructose <=> ADP + D-Fructose 6-phosphate (R00760, EC 2.7.1.1). Catalysed by hexokinase: CORT_0D04340, CORT_0D06160, CORT_0G00190.
UDP-glucose <=> alpha,alpha'-Trehalose 6-phosphate. UDP-glucose + alpha-D-Glucose 6-phosphate <=> UDP + alpha,alpha'-Trehalose 6-phosphate (R02737, EC 2.4.1.15). Catalysed by trehalose 6-phosphate synthase: CORT_0D05500; trehalose 6-phosphate synthase/phosphatase: CORT_0B09810.
alpha,alpha'-Trehalose 6-phosphate <=> alpha,alpha-Trehalose. alpha,alpha'-Trehalose 6-phosphate + H2O <=> alpha,alpha-Trehalose + Orthophosphate (R02778, EC 3.1.3.12). Catalysed by trehalose 6-phosphate synthase/phosphatase: CORT_0B09810.
Episterol + 2 Ferrocytochrome b5 + Oxygen + 2 H+ <=> 5,7,24(28)-Ergostatrienol + 2 Ferricytochrome b5 + 2 H2O (R07505). Catalysed by Delta7-sterol 5-desaturase: CORT_0B06770.
Enzyme N6-(dihydrolipoyl)lysine + NAD+ <=> Enzyme N6-(lipoyl)lysine + NADH + H+ (R07618, EC 1.8.1.4). Catalysed by dihydrolipoyl dehydrogenase: CORT_0D06080.

## Other genes on the map
CORT_0B01190: Pdc11 pyruvate decarboxylase [K01568; EC 4.1.1.1]
CORT_0C05190: hypothetical protein [K01568; EC 4.1.1.1]
CORT_0B07210: hypothetical protein [K20247; EC 4.4.1.36]
CORT_0C07090: Tps3 regulatory subunit of trehalose-phosphate synthase [K22337]

## Modules complete in this genome
Valine/isoleucine biosynthesis, pyruvate => valine / 2-oxobutanoate => isoleucine (M00019)
Shikimate pathway, phosphoenolpyruvate + erythrose-4P => chorismate (M00022)
Tryptophan biosynthesis, chorismate => tryptophan (M00023)
Phenylalanine biosynthesis, chorismate => phenylpyruvate => phenylalanine (M00024)
C10-C20 isoprenoid biosynthesis, non-plant eukaryotes (M00367)
Histidine biosynthesis, PRPP => histidine (M00026)
Glyoxylate cycle (M00012)
Ergocalciferol biosynthesis, FPP => ergosterol/ergocalciferol (M00102)
Threonine biosynthesis, aspartate => homoserine => threonine (M00018)
C5 isoprenoid biosynthesis, mevalonate pathway (M00095)
Leucine biosynthesis, 2-oxoisovalerate => 2-oxoisocaproate (M00432)
Heme biosynthesis, animals and fungi, glycine => heme (M00868)

## Related pathways
Glycolysis / Gluconeogenesis; Citrate cycle (TCA cycle); Pentose phosphate pathway; Ascorbate and aldarate metabolism; Steroid biosynthesis; Ubiquinone and other terpenoid-quinone biosynthesis; Arginine biosynthesis; Purine metabolism; Alanine, aspartate and glutamate metabolism; Glycine, serine and threonine metabolism; Monobactam biosynthesis; Cysteine and methionine metabolism; Valine, leucine and isoleucine degradation; Valine, leucine and isoleucine biosynthesis; Lysine biosynthesis; Carbapenem biosynthesis; Histidine metabolism; Tryptophan metabolism; Phenylalanine, tyrosine and tryptophan biosynthesis; Phosphonate and phosphinate metabolism; Cyanoamino acid metabolism; Starch and sucrose metabolism; Glycerophospholipid metabolism; alpha-Linolenic acid metabolism; Glyoxylate and dicarboxylate metabolism; Butanoate metabolism; Riboflavin metabolism; Pantothenate and CoA biosynthesis; Porphyrin metabolism; Terpenoid backbone biosynthesis; Sesquiterpenoid and triterpenoid biosynthesis; Biosynthesis of various plant secondary metabolites
